Path2Models BMID000000142019: Reactions with no subsystem (part 2 of 4)
Organism: Deferribacter desulfuricans (strain DSM 14783 / JCM 11476 / NBRC 101012 / SSM1)
520 reactions and 332 genes.

reaction | equation | compartment | EC | gene rule | PMID
MNXR49556_i | an epoxyqueuosine34 in tRNA <-> queuosine at position 34 of a tRNA | intracellular | - | - | -
S-Adenosyl-L-methionine:unsaturated-phospholipid methyltransferase (cyclizing) | H(+) + S-adenosyl-L-homocysteine + a phospholipid cyclopropane fatty acid <-> a phospholipid olefinic fatty acid + S-adenosyl-L-methionine | intracellular | 2.1.1.79 | MetaCyc_GJ90_1461_MONOMER | -
MNXR1632_i | H(+) + S-adenosyl-L-homocysteine + ubiquinol-8 <-> S-adenosyl-L-methionine + 3-demethylubiquinol-8 | intracellular | 2.1.1.64 | - | -
MNXR19361_i | H(+) + S-adenosyl-L-homocysteine + a protein L-β-isoaspartate α-methyl ester <-> S-adenosyl-L-methionine + a [protein]-L-β-isoaspartate | intracellular | 2.1.1.77 | MetaCyc_GJ90_264_MONOMER or MetaCyc_GJ90_1894_MONOMER | -
MNXR62389_i | S-adenosyl-L-homocysteine + malonyl-CoA methyl ester <-> S-adenosyl-L-methionine + malonyl-CoA | intracellular | 2.1.1.197 | - | -
MNXR62017_i | H(+) + holo-[acyl-carrier protein] + malonyl-CoA <-> CoA + a malonyl-[acp] | intracellular | 2.3.1.39 | MetaCyc_GJ90_153_MONOMER | -
MNXR64030_i | a cis,cis-delta3,15-C34:2-[acp] + a malonyl-[acp] <-> a cis,cis-delta5,17-3-oxo-C36:2-[acp] + CO(2) + holo-[acyl-carrier protein] | intracellular | 2.3.1.179 | MetaCyc_GJ90_156_MONOMER | -
MNXR64058_i | H(+) + a cis,cis-delta5,17-3-oxo-C36:2-[acp] + NADPH <-> a cis,cis-delta5,17-3-hydroxyC36:2[acp] + NADP(+) | intracellular | 1.1.1.100 | MetaCyc_GJ90_154_MONOMER or MetaCyc_GJ90_368_MONOMER or MetaCyc_GJ90_696_MONOMER or MetaCyc_GJ90_2184_MONOMER | -
n-alkanal:NADP+ 2-oxidoreductase | H(+) + a 2-alkenal + NADPH <-> an n-alkanal + NADP(+) | intracellular | 1.3.1.74 | MetaCyc_GJ90_1188_MONOMER or MetaCyc_GJ90_1381_MONOMER | -
RXN-13991 | a 7,8-dihydroxy-long-chain acyl-[acp]: + dioxygen + a reduced flavodoxin <-> 7-oxoheptanoyl-[acyl-carrier-protein]: + an n-alkanal + 2 H2O + an oxidized flavodoxin | intracellular | - | - | -
RXN-13834 | acyl-[acyl-carrier protein] + 2 a reduced flavodoxin + 3 dioxygen <-> a pimelyl-[acp] + an n-alkanal + 2 an oxidized flavodoxin + 3 H2O + H(+) | intracellular | - | - | -
MNXR37414_i | H(+) + a pimelyl-[acp] + L-alanine zwitterion <-> 8-amino-7-oxononanoic acid zwitterion + CO(2) + holo-[acyl-carrier protein] | intracellular | 2.3.1.47 | MetaCyc_GJ90_1293_MONOMER or MetaCyc_GJ90_2167_MONOMER | -
MNXR64046_i | a cis,cis-delta11,23-C42:2-[acp] + a malonyl-[acp] <-> a cis,cis-delta13,25-3-oxo-C44:2-[acp] + CO(2) + holo-[acyl-carrier protein] | intracellular | 2.3.1.179 | MetaCyc_GJ90_156_MONOMER | -
MNXR64031_i | H(+) + a cis,cis-delta13,25-3-oxo-C44:2-[acp] + NADPH <-> a cis,cis-delta13,25-3-hydroxyC44:2-[acp] + NADP(+) | intracellular | 1.1.1.100 | MetaCyc_GJ90_154_MONOMER or MetaCyc_GJ90_368_MONOMER or MetaCyc_GJ90_696_MONOMER or MetaCyc_GJ90_2184_MONOMER | -
MNXR62989_i | H(+) + NADPH + 3-oxo-docosapentaenoyl-CoA <-> NADP(+) + 3-hydroxy-docosapentaenoyl-CoA | intracellular | 1.1.1.100 | MetaCyc_GJ90_154_MONOMER or MetaCyc_GJ90_368_MONOMER or MetaCyc_GJ90_696_MONOMER or MetaCyc_GJ90_2184_MONOMER | -
MNXR21506_i | H(+) + a 3-oxo-glutaryl-[acp] methyl ester + NADPH <-> a 3R-hydroxyglutaryl-[acp] methyl ester + NADP(+) | intracellular | 1.1.1.100 | MetaCyc_GJ90_154_MONOMER or MetaCyc_GJ90_368_MONOMER or MetaCyc_GJ90_696_MONOMER or MetaCyc_GJ90_2184_MONOMER | -
MNXR21507_i | a 3R-hydroxyglutaryl-[acp] methyl ester <-> an enoylglutaryl-[acp] methyl ester + H2O | intracellular | 4.2.1.59 | - | -
MNXR21508_i | H(+) + an enoylglutaryl-[acp] methyl ester + NADPH <-> a glutaryl-[acp] methyl ester + NADP(+) | intracellular | 1.3.1.10 | MetaCyc_GJ90_1801_MONOMER | -
MNXR37413_i | a 3-oxo-pimelyl-[acp] methyl ester + CO(2) + holo-[acyl-carrier protein] <-> a glutaryl-[acp] methyl ester + a malonyl-[acp] | intracellular | 2.3.1.41 | - | -
MNXR64060_i | a cis,cis-delta13,25-C44:2-[acp] + a malonyl-[acp] <-> a cis,cis-delta15,27-3-oxo-C46:2-[acp] + CO(2) + holo-[acyl-carrier protein] | intracellular | 2.3.1.179 | MetaCyc_GJ90_156_MONOMER | -
MNXR64065_i | H(+) + a cis,cis-delta15,27-3-oxo-C46:2-[acp] + NADPH <-> a cis,cis-delta15,27-3-hydroxyC46:2-[acp] + NADP(+) | intracellular | 1.1.1.100 | MetaCyc_GJ90_154_MONOMER or MetaCyc_GJ90_368_MONOMER or MetaCyc_GJ90_696_MONOMER or MetaCyc_GJ90_2184_MONOMER | -
MNXR19616_i | H(+) + NADPH + a 3-oxoacyl-[acp] <-> NADP(+) + a (3R)-3-hydroxyacyl-[acyl-carrier protein] | intracellular | 1.1.1.100 | MetaCyc_GJ90_154_MONOMER or MetaCyc_GJ90_368_MONOMER or MetaCyc_GJ90_696_MONOMER or MetaCyc_GJ90_2184_MONOMER | -
MNXR19611_i | H2O + a trans-2-enoyl-[acyl-carrier protein] <-> a (3R)-3-hydroxyacyl-[acyl-carrier protein] | intracellular | 4.2.1.59 | - | -
MNXR23888_i | H(+) + a 3-oxo-petroslinoyl-[acp] + NADPH <-> a (R)-3-hydroxypetroselinoyl-[acp] + NADP(+) | intracellular | 1.1.1.100 | - | -
MNXR64039_i | H(+) + a cis-delta13-3-oxo-C32:1-[acp] + NADPH <-> a cis-delta13-3-hydroxyC32:1-[acp] + NADP(+) | intracellular | 1.1.1.100 | - | -
MNXR64051_i | H(+) + a cis-delta15-3-oxo-C34:1-[acp] + NADPH <-> a cis-delta15-3-hydroxyC34:1-[acp] + NADP(+) | intracellular | 1.1.1.100 | - | -
MNXR64059_i | H(+) + a cis,cis-delta19,37-3-oxo-C56:2-[acp] + NADPH <-> a cis,cis-delta19,37-3-hydroxy-C56:2-[acp] + NADP(+) | intracellular | 1.1.1.100 | MetaCyc_GJ90_154_MONOMER or MetaCyc_GJ90_368_MONOMER or MetaCyc_GJ90_696_MONOMER or MetaCyc_GJ90_2184_MONOMER | -
MNXR61626_i | H(+) + NADPH + acetoacetyl-CoA <-> (S)-3-hydroxybutanoyl-CoA(4-) + NADP(+) | intracellular | 1.1.1.157 | MetaCyc_GJ90_1830_MONOMER | -
MNXR62429_i | H(+) + NADH(2-) + acetoacetyl-CoA <-> (S)-3-hydroxybutanoyl-CoA(4-) + NAD(+) | intracellular | 1.1.1.35 | - | -
MNXR23934_i | H(+) + NADH(2-) + a trans-octadec-2-enoyl-[acp] <-> a stearoyl-[acp] + NAD(+) | intracellular | 1.3.1.9 | - | -
MNXR63775_i | H2O + a stearoyl-[acp] <-> H(+) + stearate + holo-[acyl-carrier protein] | intracellular | 3.1.2.14 | - | -
MNXR64087_i | a cis,cis-delta17,29-C48:2-[acp] + a malonyl-[acp] <-> a cis,cis-delta19,31-3-oxo-C50:2-[acp] + CO(2) + holo-[acyl-carrier protein] | intracellular | 2.3.1.179 | MetaCyc_GJ90_156_MONOMER | -
MNXR64091_i | H(+) + a cis,cis-delta19,31-3-oxo-C50:2-[acp] + NADPH <-> a cis,cis-delta19,31-3-hydroxyC50:2-[acp] + NADP(+) | intracellular | 1.1.1.100 | MetaCyc_GJ90_154_MONOMER or MetaCyc_GJ90_368_MONOMER or MetaCyc_GJ90_696_MONOMER or MetaCyc_GJ90_2184_MONOMER | -
MNXR64073_i | H(+) + a cis,cis-delta9,27-3-oxo-C46:2-[acp] + NADPH <-> a cis,cis-delta9,27-3-hydroxyC46:2-[acp] + NADP(+) | intracellular | 1.1.1.100 | MetaCyc_GJ90_154_MONOMER or MetaCyc_GJ90_368_MONOMER or MetaCyc_GJ90_696_MONOMER or MetaCyc_GJ90_2184_MONOMER | -
MNXR64052_i | H(+) + a cis-delta7-3-oxo-C26:1-[acp] + NADPH <-> a cis-delta7-3-hydroxyC26:1-[acp] + NADP(+) | intracellular | 1.1.1.100 | - | -
MNXR23878_i | H(+) + NADPH + a 3-oxo-myristoyl-[acp] <-> NADP(+) + an (3R)-3-hydroxymyristoyl-[acp] | intracellular | 1.1.1.100 | - | -
MNXR38093_i | H(+) + UDP-2,3-bis(3-hydroxytetradecanoyl)-D-glucosamine(2-) + holo-[acyl-carrier protein] <-> UDP-3-O-[(3R)-3-hydroxytetradecanoyl]-D-glucosamine(1-) + an (3R)-3-hydroxymyristoyl-[acp] | intracellular | 2.3.1.191 | MetaCyc_GJ90_108_MONOMER | -
MNXR38095_i | UDP-N-acetyl-alpha-D-glucosamine(2-) + an (3R)-3-hydroxymyristoyl-[acp] <-> UDP-3-O-[(3R)-3-hydroxytetradecanoyl]-N-acetyl-alpha-D-glucosamine + holo-[acyl-carrier protein] | intracellular | 2.3.1.129 | MetaCyc_GJ90_110_MONOMER | -
MNXR64055_i | a cis,cis-delta17,35-C54:2-[acp] + a malonyl-[acp] <-> a cis,cis-delta19,37-3-oxo-C56:2-[acp] + CO(2) + holo-[acyl-carrier protein] | intracellular | 2.3.1.179 | MetaCyc_GJ90_156_MONOMER | -
MNXR37888_i | H2O + a palmitoleoyl-[acp] <-> H(+) + holo-[acyl-carrier protein] + palmitoleate | intracellular | 3.1.2.14 | - | -
MNXR37315_i | a 3-oxo-cis-Δ7-tetradecenoyl-[acp] + CO(2) + holo-[acyl-carrier protein] <-> a cis-Δ5-dodecenoyl-[acp] + a malonyl-[acp] | intracellular | 2.3.1.41 | - | -
MNXR24132_i | H(+) + a trans-Δ3-cis-Δ5-dodecenoyl-[acp] + NADPH <-> a cis-Δ5-dodecenoyl-[acp] + NADP(+) | intracellular | 1.3.1.10 | MetaCyc_GJ90_1801_MONOMER | -
MNXR24130_i | H(+) + a 3-oxo-cis-Δ5-dodecenoyl-[acp] + NADPH <-> a 3R-hydroxy cis Δ5-dodecenoyl-[acp] + NADP(+) | intracellular | 1.1.1.100 | MetaCyc_GJ90_154_MONOMER or MetaCyc_GJ90_368_MONOMER or MetaCyc_GJ90_696_MONOMER or MetaCyc_GJ90_2184_MONOMER | -
MNXR24131_i | a trans-Δ3-cis-Δ5-dodecenoyl-[acp] + H2O <-> a 3R-hydroxy cis Δ5-dodecenoyl-[acp] | intracellular | 4.2.1.59 | - | -
MNXR64011_i | H(+) + a cis,cis-delta13,31-3-oxo-C50:2-[acp] + NADPH <-> a cis,cis-delta13,31-3-hydroxy C50:2-[acp] + NADP(+) | intracellular | 1.1.1.100 | MetaCyc_GJ90_154_MONOMER or MetaCyc_GJ90_368_MONOMER or MetaCyc_GJ90_696_MONOMER or MetaCyc_GJ90_2184_MONOMER | -
MNXR24442_i | NADPH + a 3-oxo-behenoyl-[acp] <-> NADP(+) + a (R)-3-hydroxybehenoyl-[acp] | intracellular | 1.1.1.100 | MetaCyc_GJ90_154_MONOMER or MetaCyc_GJ90_368_MONOMER or MetaCyc_GJ90_696_MONOMER or MetaCyc_GJ90_2184_MONOMER | -
MNXR23868_i | H(+) + NADPH + a 3-oxo-octanoyl-[acp] <-> a (R)-3-hydroxyoctanoyl-[acp] + NADP(+) | intracellular | 1.1.1.100 | - | -
MNXR64037_i | H(+) + a cis,cis-delta9,21-3-oxo-C40:2-[acp] + NADPH <-> a cis,cis-delta9,21-3-hydroxyC40:2-[acp] + NADP(+) | intracellular | 1.1.1.100 | MetaCyc_GJ90_154_MONOMER or MetaCyc_GJ90_368_MONOMER or MetaCyc_GJ90_696_MONOMER or MetaCyc_GJ90_2184_MONOMER | -
MNXR23871_i | H(+) + NADPH + a 3-oxo-decanoyl-[acp] <-> NADP(+) + an (R)-3-hydroxydecanoyl-[acp] | intracellular | 1.1.1.100 | - | -
MNXR20342_i | H2O + a trans-Δ2-decenoyl-[acp] <-> an (R)-3-hydroxydecanoyl-[acp] | intracellular | 4.2.1.59 | - | -
MNXR20967_i | H(+) + a trans-Δ3-cis-Δ7-tetradecenoyl-[acp] + NADPH <-> a cis-Δ7-tetradecenoyl-[acp] + NADP(+) | intracellular | 1.3.1.10 | MetaCyc_GJ90_1801_MONOMER | -
MNXR37316_i | a 3-oxo-cis-Δ9-hexadecenoyl-[acp] + CO(2) + holo-[acyl-carrier protein] <-> a cis-Δ7-tetradecenoyl-[acp] + a malonyl-[acp] | intracellular | 2.3.1.41 | - | -
MNXR64023_i | a cis,cis-delta7,19-C38:2-[acp] + a malonyl-[acp] <-> a cis,cis-delta9,21-3-oxo-C40:2-[acp] + CO(2) + holo-[acyl-carrier protein] | intracellular | 2.3.1.179 | MetaCyc_GJ90_156_MONOMER | -
MNXR64010_i | a cis,cis-delta11,29-C48:2-[acp] + a malonyl-[acp] <-> a cis,cis-delta13,31-3-oxo-C50:2-[acp] + CO(2) + holo-[acyl-carrier protein] | intracellular | 2.3.1.179 | MetaCyc_GJ90_156_MONOMER | -
MNXR64076_i | a cis,cis-delta15,27-C46:2-[acp] + a malonyl-[acp] <-> a cis,cis-delta17,29-3-oxo-C48:2-[acp] + CO(2) + holo-[acyl-carrier protein] | intracellular | 2.3.1.179 | MetaCyc_GJ90_156_MONOMER | -
MNXR64079_i | H(+) + a cis,cis-delta17,29-3-oxo-C48:2-[acp] + NADPH <-> a cis,cis-delta17,29-3-hydroxyC48:2-[acp] + NADP(+) | intracellular | 1.1.1.100 | MetaCyc_GJ90_154_MONOMER or MetaCyc_GJ90_368_MONOMER or MetaCyc_GJ90_696_MONOMER or MetaCyc_GJ90_2184_MONOMER | -
MNXR23874_i | H(+) + NADPH + a 3-oxo-dodecanoyl-[acp] <-> a (R)-3-hydroxydodecanoyl-[acp] + NADP(+) | intracellular | 1.1.1.100 | - | -
MNXR62516_i | H(+) + H(+) + apo-4'-lycopenoate + NADPH <-> apo-4'-lycopenal + H2O + NADP(+) | intracellular | 1.2.1.- | MetaCyc_GJ90_1915_MONOMER | -
MNXR64075_i | H(+) + a cis,cis-delta11,23-3-oxo-C42:2-[acp] + NADPH <-> a cis,cis-delta11,23-3-hydroxyC42:2-[acp] + NADP(+) | intracellular | 1.1.1.100 | MetaCyc_GJ90_154_MONOMER or MetaCyc_GJ90_368_MONOMER or MetaCyc_GJ90_696_MONOMER or MetaCyc_GJ90_2184_MONOMER | -
MNXR23861_i | H(+) + NADPH + an acetoacetyl-[acp] <-> NADP(+) + a (R)-3-hydroxybutanoyl-[acp] | intracellular | 1.1.1.100 | MetaCyc_GJ90_154_MONOMER or MetaCyc_GJ90_368_MONOMER or MetaCyc_GJ90_696_MONOMER or MetaCyc_GJ90_2184_MONOMER | -
MNXR62733_i | H(+) + NADPH + 3-oxo-eicosatrienoyl-CoA <-> NADP(+) + 3-hydroxy-eicosatrienoyl-CoA | intracellular | 1.1.1.100 | MetaCyc_GJ90_154_MONOMER or MetaCyc_GJ90_368_MONOMER or MetaCyc_GJ90_696_MONOMER or MetaCyc_GJ90_2184_MONOMER | -
MNXR64086_i | H(+) + a cis-delta17-3-oxo-C36:1-[acp] + NADPH <-> a cis-delta17-3-hydroxyC36:1-[acp] + NADP(+) | intracellular | 1.1.1.100 | - | -
MNXR23864_i | H(+) + NADPH + a 3-oxo-hexanoyl-[acp] <-> an (R)-3-hydroxyhexanoyl-[acp] + NADP(+) | intracellular | 1.1.1.100 | - | -
MNXR20969_i | H(+) + a 3-oxo-cis-Δ9-hexadecenoyl-[acp] + NADPH <-> a 3R-hydroxy cis Δ9-hexadecenoyl-[acp] + NADP(+) | intracellular | 1.1.1.100 | - | -
MNXR20970_i | a 3R-hydroxy cis Δ9-hexadecenoyl-[acp] <-> a trans-Δ3-cis-Δ9-hexadecenoyl-[acp] + H2O | intracellular | 4.2.1.59 | - | -
MNXR20971_i | H(+) + a trans-Δ3-cis-Δ9-hexadecenoyl-[acp] + NADPH <-> NADP(+) + a palmitoleoyl-[acp] | intracellular | 1.3.1.10 | MetaCyc_GJ90_1801_MONOMER | -
MNXR36778_i | a 3-oxo-cis-vaccenoyl-[acp] + CO(2) + holo-[acyl-carrier protein] <-> a palmitoleoyl-[acp] + a malonyl-[acp] | intracellular | 2.3.1.179 | MetaCyc_GJ90_156_MONOMER | -
MNXR64048_i | a cis,cis-delta5,23-C42:2-[acp] + a malonyl-[acp] <-> a cis,cis-delta7,25-3-oxo-C44:2-[acp] + CO(2) + holo-[acyl-carrier protein] | intracellular | 2.3.1.179 | MetaCyc_GJ90_156_MONOMER | -
MNXR64056_i | H(+) + a cis,cis-delta7,25-3-oxo-C44:2-[acp] + NADPH <-> a cis,cis-delta7,25-3-hydroxyC44:2-[acp] + NADP(+) | intracellular | 1.1.1.100 | MetaCyc_GJ90_154_MONOMER or MetaCyc_GJ90_368_MONOMER or MetaCyc_GJ90_696_MONOMER or MetaCyc_GJ90_2184_MONOMER | -
MNXR62742_i | H(+) + NADPH + a 3-oxo-docosapentaenoyl [acp] <-> NADP(+) + 3R-hydroxy-docosapentaenoyl [acp] | intracellular | 1.1.1.100 | - | -
MNXR64080_i | H(+) + a cis-delta5-3-oxo-C24:1-[acp] + NADPH <-> a cis-delta5-3-hydroxyC24:1-[acp] + NADP(+) | intracellular | 1.1.1.100 | - | -
MNXR23932_i | H(+) + a 3-oxo-stearoyl-[acp] + NADPH <-> a (R)-3-hydroxystearoyl-[acp] + NADP(+) | intracellular | 1.1.1.100 | - | -
MNXR23933_i | a trans-octadec-2-enoyl-[acp] + H2O <-> a (R)-3-hydroxystearoyl-[acp] | intracellular | 4.2.1.59 | - | -
MNXR21510_i | H(+) + a 3-oxo-pimelyl-[acp] methyl ester + NADPH <-> a 3R-hydroxypimelyl-[acp] methyl ester + NADP(+) | intracellular | 1.1.1.100 | - | -
MNXR21511_i | a 3R-hydroxypimelyl-[acp] methyl ester <-> an enoylpimelyl-[acp] methyl ester + H2O | intracellular | 4.2.1.59 | - | -
RXN-14023 | glycolaldehyde + H(+) + NADPH <-> ethylene glycol + NADP(+) | intracellular | - | MetaCyc_GJ90_1915_MONOMER | -
MNXR64040_i | H(+) + a cis,cis-delta7,19-3-oxo-C38:2-[acp] + NADPH <-> a cis,cis-delta7,19-3-hydroxyC38:2-[acp] + NADP(+) | intracellular | 1.1.1.100 | MetaCyc_GJ90_154_MONOMER or MetaCyc_GJ90_368_MONOMER or MetaCyc_GJ90_696_MONOMER or MetaCyc_GJ90_2184_MONOMER | -
MNXR64074_i | H(+) + a cis,cis-delta21,39-3-oxo-C58:2-[acp] + NADPH <-> a cis,cis-delta21,39-3-hydroxyC58:2-[acp] + NADP(+) | intracellular | 1.1.1.100 | MetaCyc_GJ90_154_MONOMER or MetaCyc_GJ90_368_MONOMER or MetaCyc_GJ90_696_MONOMER or MetaCyc_GJ90_2184_MONOMER | -
MNXR64085_i | H(+) + a cis,cis-delta11,29-3-oxo-C48:2-[acp] + NADPH <-> a cis,cis-delta11,29-3-hydroxy C48:2-[acp] + NADP(+) | intracellular | 1.1.1.100 | MetaCyc_GJ90_154_MONOMER or MetaCyc_GJ90_368_MONOMER or MetaCyc_GJ90_696_MONOMER or MetaCyc_GJ90_2184_MONOMER | -
MNXR20965_i | H(+) + a 3-oxo-cis-Δ7-tetradecenoyl-[acp] + NADPH <-> a 3R-hydroxy cis Δ7-tetradecenoyl-[acp] + NADP(+) | intracellular | 1.1.1.100 | MetaCyc_GJ90_154_MONOMER or MetaCyc_GJ90_368_MONOMER or MetaCyc_GJ90_696_MONOMER or MetaCyc_GJ90_2184_MONOMER | -
MNXR20966_i | a 3R-hydroxy cis Δ7-tetradecenoyl-[acp] <-> a trans-Δ3-cis-Δ7-tetradecenoyl-[acp] + H2O | intracellular | 4.2.1.59 | - | -
MNXR23892_i | H(+) + a 3-oxo-cis-vaccenoyl-[acp] + NADPH <-> a (R)-3-hydroxy-cis-vaccenoyl-[acp] + NADP(+) | intracellular | 1.1.1.100 | - | -
MNXR23893_i | a (R)-3-hydroxy-cis-vaccenoyl-[acp] <-> a cis-vaccen-2-enoyl-[acp] + H2O | intracellular | 4.2.1.59 | - | -
MNXR64012_i | H(+) + a cis-delta19-3-oxo-C38:1-[acp] + NADPH <-> a cis-delta19-3-hydroxyC38:1-[acp] + NADP(+) | intracellular | 1.1.1.100 | - | -
MNXR64043_i | H(+) + a cis-delta21-3-oxo-C40:1-[acp] + NADPH <-> a cis-delta21-3-hydroxyC40:1-[acp] + NADP(+) | intracellular | 1.1.1.100 | - | -
MNXR23882_i | H(+) + NADPH + a 3-oxo-palmitoyl-[acp] <-> an (R)-3-hydroxypalmitoyl-[acp] + NADP(+) | intracellular | 1.1.1.100 | - | -
MNXR64021_i | H(+) + a cis-delta11-3-oxo-C30:1-[acp] + NADPH <-> a cis-delta11-3-hydroxyC30:1-[acp] + NADP(+) | intracellular | 1.1.1.100 | - | -
MNXR64035_i | H(+) + a cis-delta9-3-oxo-C28:1-[acp] + NADPH <-> a cis-delta9-3-hydroxyC28:1-[acp] + NADP(+) | intracellular | 1.1.1.100 | - | -
Acyl-[acyl-carrier protein]:NADP+ oxidoreductase | H(+) + a trans-2-enoyl-[acyl-carrier protein] + NADPH <-> NADP(+) + acyl-[acyl-carrier protein] | intracellular | 1.3.1.10, 1.3.1.39 | MetaCyc_GJ90_1801_MONOMER | -
RXN3O-5293 | a stearoyl-[acp] + NADP(+) <-> a trans-octadec-2-enoyl-[acp] + NADPH + H(+) | intracellular | - | - | -
MNXR20331_i | H(+) + a trans-2-enoyl-[acyl-carrier protein] + NADPH <-> NADP(+) + a 2,3,4-saturated fatty acyl-[acp] | intracellular | 1.3.1.10 | - | -
MNXR22342_i | H(+) + NADPH + 3-[(3aS,4S,7aS)-7a-methyl-1,5-dioxo-octahydro-1H-inden-4-yl]propanoyl-CoA <-> 5-hydroxy-3-[(3aS,4S,5R,7aS)-7a-methyl-1,5-dioxo-octahydro-1H-inden-4-yl]propanoyl-CoA + NADP(+) | intracellular | 1.1.1.145 | - | -
MNXR62680_i | AH2 + (2E)-3-[(3aS,4S,5R,7aS)-5-hydroxy-7a-methyl-1-oxo-octahydro-1H-inden-4-yl]prop-2-enoyl-CoA <-> 5-hydroxy-3-[(3aS,4S,5R,7aS)-7a-methyl-1,5-dioxo-octahydro-1H-inden-4-yl]propanoyl-CoA + an oxidized electron acceptor | intracellular | 1.3.99.- | MetaCyc_GJ90_1828_MONOMER | -
ammonia:acceptor oxidoreductase | AH2 + hydroxylamine <-> NH4(+) + H2O + an oxidized electron acceptor | intracellular | 1.7.99.1 | MetaCyc_GJ90_769_MONOMER | -
(R)-2-hydroxy-acid:acceptor 2-oxidoreductase | pyruvate + AH2 <-> (R)-lactate + an oxidized electron acceptor | intracellular | 1.1.99.6 | MetaCyc_GJ90_2127_MONOMER | -
MNXR63351_i | 2 H(+) + H2O + dioxygen + 4-Imidazolone-5-propanoate <-> NH4(+) + formate + 4-oxoglutaramate | intracellular | - | - | -
MNXR22864_i | H2O + formyl-isoglutamine <-> formate + L-isoglutamine | intracellular | - | - | -
Formyl-L-methionyl peptide amidohydrolase | H2O + formyl-L-methionyl peptide <-> H(+) + formate + methionyl peptide | intracellular | 3.5.1.88 | MetaCyc_GJ90_273_MONOMER or MetaCyc_GJ90_2126_MONOMER | -
glycinamide ribonucleotide transformylase | H(+) + N(2)-formyl-N(1)-(5-phospho-D-ribosyl)glycinamide(2-) + ADP + phosphate <-> ATP + formate + N(1)-(5-phospho-D-ribosyl)glycinamide(1-) | intracellular | 2.1.2.- | - | -
MNXR62931_i | H(+) + 2-iminoacetate + H2O <-> NH4(+) + glyoxylate | intracellular | 1.4.3.19 | - | -
MNXR22522_i | 2 H2O + acetyl-CoA(4-) <-> 5 H(+) + CoA + glyoxylate | intracellular | - | - | -
MNXR37222_i | 4 H(+) + H2O + 4 porphobilinogen(1-) <-> 4 H(+) + 4 NH4(+) + hydroxymethylbilane | intracellular | 2.5.1.61 | MetaCyc_GJ90_804_MONOMER | -
MNXR32575_i | H2O + uroporphyrinogen III(8-) <-> hydroxymethylbilane | intracellular | 4.2.1.75 | MetaCyc_GJ90_805_MONOMER | -
R07641 | 2 H(+) + carbamoyl phosphate(2-) + 2 ADP + phosphate <-> NH4(+) + 2 ATP + bicarbonate | intracellular | 6.3.4.16, 6.3.5.5 | MetaCyc_GJ90_1011_MONOMER or MetaCyc_GJ90_1210_MONOMER | -
MNXR62080_i | H(+) + ADP + phosphate + (S)-methylmalonyl-CoA <-> ATP + bicarbonate + propanoyl-CoA | intracellular | 6.4.1.3 | MetaCyc_GJ90_1220_MONOMER or MetaCyc_GJ90_1221_MONOMER | -
MNXR6776_i | oxaloacetate + phosphate <-> bicarbonate + phosphoenolpyruvate | intracellular | 4.1.1.31 | - | -
MNXR20175_i | H(+) + a carboxylated-biotinylated [BCCP dimer] + ADP + phosphate <-> ATP + bicarbonate + a biotinylated [BCCP dimer] | intracellular | 6.3.4.14 | MetaCyc_GJ90_453_MONOMER | -
MNXR61852_i | H(+) + ADP + phosphate + malonyl-CoA <-> acetyl-CoA(4-) + ATP + bicarbonate | intracellular | 6.4.1.2 | MetaCyc_GJ90_452_MONOMER or MetaCyc_GJ90_565_MONOMER or MetaCyc_GJ90_1163_MONOMER | -
MNXR20687_i | acetoacetate + L-3-aminobutanoyl-CoA(3-) <-> acetyl-CoA(4-) + (5S)-5-amino-3-oxohexanoic acid zwitterion | intracellular | - | - | -
MNXR19386_i | CoA + CO(2) + an acetoacetyl-[acp] <-> acetyl-CoA(4-) + a malonyl-[acp] | intracellular | 2.3.1.180 | MetaCyc_GJ90_152_MONOMER | -
MNXR37931_i | a cis-Δ3-decenoyl-[acp] + a malonyl-[acp] <-> a 3-oxo-cis-Δ5-dodecenoyl-[acp] + CO(2) + holo-[acyl-carrier protein] | intracellular | - | - | -
MNXR64088_i | a cis,cis-delta5,17-C36:2-[acp] + a malonyl-[acp] <-> a cis,cis-delta7,19-3-oxo-C38:2-[acp] + CO(2) + holo-[acyl-carrier protein] | intracellular | 2.3.1.179 | MetaCyc_GJ90_156_MONOMER | -
MNXR64071_i | a malonyl-[acp] + a cis,cis-delta19-37-C56:2-[acp] <-> a cis,cis-delta21,39-3-oxo-C58:2-[acp] + CO(2) + holo-[acyl-carrier protein] | intracellular | 2.3.1.179 | MetaCyc_GJ90_156_MONOMER | -
MNXR64082_i | a cis,cis-delta11,29-3-oxo-C48:2-[acp] + CO(2) + holo-[acyl-carrier protein] <-> a cis,cis-delta9,27-C46:2-[acp] + a malonyl-[acp] | intracellular | 2.3.1.179 | MetaCyc_GJ90_156_MONOMER | -
MNXR64069_i | a cis,cis-delta7,25-C44:2-[acp] + a malonyl-[acp] <-> a cis,cis-delta9,27-3-oxo-C46:2-[acp] + CO(2) + holo-[acyl-carrier protein] | intracellular | 2.3.1.179 | MetaCyc_GJ90_156_MONOMER | -
MNXR63219_i | H(+) + a 2(R)-hydroperoxy fatty acid <-> CO(2) + H2O + fatty aldehyde | intracellular | - | - | -
MNXR64148_i | H2O + fatty aldehyde + NAD(+) <-> 2 H(+) + NADH(2-) + a straight chain 2,3,4-saturated fatty acid | intracellular | 1.2.1.- | - | -
MNXR64149_i | diphosphate(3-) + AMP + a straight chain 2,3,4-saturated fatty acyl CoA <-> CoA + ATP + a straight chain 2,3,4-saturated fatty acid | intracellular | 6.2.1.- | MetaCyc_GJ90_555_MONOMER | -
MNXR22349_i | NADH(2-) + H2O <-> (6R)-6beta-hydroxy-1,4,5,6-tetrahydronicotinamide adenine dinucleotide | intracellular | - | - | -
MNXR22348_i | NADH(2-) + H2O <-> (6S)-6beta-hydroxy-1,4,5,6-tetrahydronicotinamide adenine dinucleotide | intracellular | - | - | -
(S)-3-methyl-2-oxopentanoate:NAD+ 2-oxidoreductase (CoA-methylbutanoylating) | CoA + (S)-3-methyl-2-oxovalerate + NAD(+) <-> NADH(2-) + CO(2) + 2-methylbutanoyl-CoA | intracellular | 1.2.1.-, 1.2.1.25 | MetaCyc_GJ90_901_MONOMER | -
MNXR36760_i | an oxidized electron-transfer flavoprotein + 2-methylbutanoyl-CoA <-> a reduced electron-transfer flavoprotein + 2-methylbut-2-enoyl-CoA | intracellular | 1.3.8.5 | - | -
MNXR20180_i | crotonoyl-CoA(4-) + a reduced electron-transfer flavoprotein <-> an oxidized electron-transfer flavoprotein + butanoyl-CoA | intracellular | 1.3.8.1 | MetaCyc_GJ90_1828_MONOMER | -
MNXR24757_i | H2O + an oxidized electron-transfer flavoprotein + sarcosine <-> a reduced electron-transfer flavoprotein + glycine + formaldehyde | intracellular | 1.5.8.3 | - | -
MNXR63112_i | an oxidized electron-transfer flavoprotein + decanoyl-CoA <-> a reduced electron-transfer flavoprotein + trans-dec-2-enoyl-CoA | intracellular | 1.3.8.7 | MetaCyc_GJ90_1454_MONOMER | -
MNXR62459_i | an oxidized electron-transfer flavoprotein + a medium-chain 2,3,4-saturated fatty acyl CoA <-> a reduced electron-transfer flavoprotein + a medium-chain trans-2,3-dehydroacyl-CoA | intracellular | 1.3.8.7 | MetaCyc_GJ90_1454_MONOMER | -
MNXR61857_i | an oxidized electron-transfer flavoprotein + a 2,3,4-saturated fatty acyl CoA <-> a reduced electron-transfer flavoprotein + a trans-2-enoyl-CoA | intracellular | 1.3.8.- | MetaCyc_GJ90_1454_MONOMER | -
MNXR22911_i | H2O + a trans-2-enoyl-CoA <-> a (3R)-3-hydroxyacyl-CoA | intracellular | 4.2.1.119 | MetaCyc_GJ90_327_MONOMER or MetaCyc_GJ90_328_MONOMER or MetaCyc_GJ90_2071_MONOMER or MetaCyc_GJ90_2073_MONOMER | -
MNXR22956_i | a cis-2-enoyl-CoA + H2O <-> a (3R)-3-hydroxyacyl-CoA | intracellular | 4.2.1.17 | MetaCyc_GJ90_327_MONOMER or MetaCyc_GJ90_328_MONOMER or MetaCyc_GJ90_2071_MONOMER or MetaCyc_GJ90_2073_MONOMER | -
MNXR20609_i | a (3R)-3-hydroxyacyl-CoA <-> a (3S)-3-hydroxyacyl-CoA | intracellular | 5.1.2.3 | MetaCyc_GJ90_1456_MONOMER | -
MNXR61444_i | H(+) + NADH(2-) + 3-oxo-fatty acyl-CoA(4-) <-> a (3S)-3-hydroxyacyl-CoA + NAD(+) | intracellular | 1.1.1.211, 1.1.1.35 | MetaCyc_GJ90_1456_MONOMER | -
MNXR20333_i | H2O + a trans-2-enoyl-CoA <-> a (3S)-3-hydroxyacyl-CoA | intracellular | 4.2.1.17, 4.2.1.74 | MetaCyc_GJ90_327_MONOMER or MetaCyc_GJ90_328_MONOMER or MetaCyc_GJ90_2071_MONOMER or MetaCyc_GJ90_2073_MONOMER | -
MNXR61443_i | H(+) + NADH(2-) + 2-methylacetoacetyl-CoA(4-) <-> 2-methyl-3-hydroxybutyryl-CoA + NAD(+) | intracellular | 1.1.1.178 | MetaCyc_GJ90_154_MONOMER | -
MNXR64201_i | H2O + 2-methylbut-2-enoyl-CoA <-> 2-methyl-3-hydroxybutyryl-CoA | intracellular | 4.2.1.17 | MetaCyc_GJ90_327_MONOMER or MetaCyc_GJ90_328_MONOMER or MetaCyc_GJ90_2071_MONOMER or MetaCyc_GJ90_2073_MONOMER | -
MNXR22320_i | H(+) + NADH(2-) + 3,24-dioxocholest-4-en-26-oyl-CoA <-> NAD(+) + 24-hydroxy-3-oxocholest-4-en-26-oyl-CoA | intracellular | 1.1.1.35 | MetaCyc_GJ90_1456_MONOMER | -
MNXR22345_i | H(+) + NADH(2-) + 3-[(3aS,4S,5R,7aS)-5-hydroxy-7a-methyl-1-oxo-octahydro-1H-inden-4-yl]-3-oxopropanoyl-CoA <-> NAD(+) + 3-[(3aS,4S,5R,7aS)-5-hydroxy-7a-methyl-1-oxo-octahydro-1H-inden-4-yl]-3-hydroxypropanoyl-CoA | intracellular | 1.1.1.35 | MetaCyc_GJ90_1456_MONOMER | -